AGORA2 Pseudomonas fluorescens R124: Arginine and proline metabolism
Organism: Pseudomonas fluorescens R124
38 reactions and 50 genes.
Reactions are grouped by the subsystem they have in other AGORA2 strains.

reaction | equation | compartment | EC | gene rule | PMID
1-Pyrroline-4-hydroxy-2-carboxylate aminohydrolase (decyclizing) | 1-Pyrroline-4-hydroxy-2-carboxylate + H2O + H+ ⇌ 2,5-Dioxopentanoate + Ammonium | cytoplasm | 3.5.4.22 | I1A_RS12005 | -
trans-4-Hydroxy-L-proline 2-epimerase | trans-4-hydroxy-L-proline ⇌ cis-4-Hydroxy-D-proline | cytoplasm | 5.1.1.8 | I1A_RS12010 | -
5-deoxyadenosine nuclosidase | 5-Deoxyadenosine + H2O → 5-deoxyribose + Adenine | cytoplasm | - | - | -
Trans-aconitate methyltransferase | trans-Aconitate + S-Adenosyl-L-methionine → E-3-carboxy-2-pentenedioate 6-methyl ester + S-Adenosyl-L-homocysteine | cytoplasm | 2.1.1.144 | I1A_RS06345 or I1A_RS06575 | -
acetylornithine transaminase | N(2)-acetyl-L-ornithine + 2-Oxoglutarate ⇌ 2-acetamido-5-oxopentanoate + L-glutamate | cytoplasm | 2.6.1.11 | 743713.3.4897_7.peg | -
glutamate 5-kinase | ATP + L-glutamate → ADP + L-Glutamate 5-phosphate | cytoplasm | 2.7.2.11 | 743713.3.4644.peg | -
Glutamate-5-semialdehyde dehydrogenase, reversible | L-Glutamate 5-phosphate + H+ + NADPH ⇌ L-Glutamate 5-semialdehyde + NADP+ + phosphate | cytoplasm | 1.2.1.41 | 743713.3.3339.peg or 743713.3.4765.peg | -
ornithine transacetylase | N(2)-acetyl-L-ornithine + L-glutamate ⇌ N-acetyl-L-glutamate(2-) + Ornithine | cytoplasm | 2.3.1.35 | 743713.3.5207_17.peg | -
acetylglutamate kinase | N-acetyl-L-glutamate(2-) + ATP → N-acetyl-L-gamma-glutamyl phosphate(3-) + ADP | cytoplasm | 2.7.2.8 | 743713.3.4195_19_1.peg | -
ornithine cyclodeaminase | Ornithine → Ammonium + L-proline | cytoplasm | 4.3.1.12 | 743713.3.3592.peg or 743713.3.960.peg | -
L-ProlineNADP+ 5-oxidoreductase | NADP+ + L-proline ⇌ 1-Pyrroline-5-carboxylate + 2 H+ + NADPH | cytoplasm | 1.5.1.2 | I1A_RS25790 | -
L-ProlineNAD+ 5-Oxidoreductase | NAD+ + L-proline → 1-Pyrroline-5-carboxylate + 2 H+ + NADH | cytoplasm | 1.5.1.2, 1.5.99.8 | I1A_RS25790 | -
Proline Dehydrogenase | FAD + L-proline → 1-Pyrroline-5-carboxylate + FADH2 + H+ | cytoplasm | 1.5.-.-, 1.5.99.8 | I1A_RS02185 | -
Adenosylmethionine Decarboxylase | S-Adenosyl-L-methionine + H+ → S-Adenosylmethioninamine + CO2 | cytoplasm | 4.1.1.50 | I1A_RS24795 | -
allophanate hydrolase | Allophanate + H2O + 3 H+ → 2 CO2 + 2 Ammonium | cytoplasm | 3.5.1.54 | I1A_RS06935 and I1A_RS06940 | -
amidase | 4-Guanidinobutanamide + H2O → 4-Guanidinobutanoate + Ammonium | cytoplasm | 3.5.1.4 | I1A_RS22070 or I1A_RS25025 or I1A_RS21870 | -
amidase | H2O + 2-Phenylacetamide → Ammonium + phenylacetate | cytoplasm | 3.5.1.4 | I1A_RS21870 or I1A_RS22070 or I1A_RS25025 | -
amidase | Acetamide + H2O → Acetate + Ammonium | cytoplasm | 3.5.1.4 | I1A_RS25025 or I1A_RS22070 or I1A_RS21870 | -
amidase | Acrylamide + H2O → acrylate + Ammonium | cytoplasm | 3.5.1.4 | I1A_RS22070 or I1A_RS25025 or I1A_RS21870 | -
Arginine deiminase | L-arginine + H2O → L-citrulline + Ammonium | cytoplasm | 3.5.3.6 | I1A_RS21020 | -
arginine decarboxylase | L-arginine + H+ → agmatinium(2+) + CO2 | cytoplasm | 4.1.1.19 | I1A_RS03090 | -
Agmantine deiminase | agmatinium(2+) + H2O → N-Carbamoylputrescine + Ammonium | cytoplasm | 3.5.3.12 | I1A_RS11230 or I1A_RS01375 | -
agmatinase | agmatinium(2+) + H2O → Putrescine + Urea | cytoplasm | 3.5.3.11 | I1A_RS12645 | -
urease | H2O + 2 H+ + Urea → CO2 + 2 Ammonium | cytoplasm | 3.5.1.5 | (I1A_RS02850 and I1A_RS02865 and I1A_RS02845) or (I1A_RS02775 and I1A_RS02765 and I1A_RS02770 and I1A_RS02870) | -
Arginine succinyltransferase | L-arginine + Succinyl-CoA → CoA + H+ + N2-Succinyl-L-arginine | cytoplasm | 2.3.1.109 | I1A_RS20470 or I1A_RS17370 | -
Succinylarginine dihydrolase | 2 H2O + 2 H+ + N2-Succinyl-L-arginine → CO2 + 2 Ammonium + N2-Succinyl-L-ornithine | cytoplasm | 2.6.1.69 | I1A_RS20460 | -
Succinylornithine transaminase | 2-Oxoglutarate + N2-Succinyl-L-ornithine → L-glutamate + N2-Succinyl-L-glutamate 5-semialdehyde | cytoplasm | 2.6.1.81 | I1A_RS20480 | -
Succinylglutamic semialdehyde dehydrogenase | H2O + NAD+ + N2-Succinyl-L-glutamate 5-semialdehyde → 2 H+ + NADH + N2-Succinyl-L-glutamate | cytoplasm | 1.2.1.71 | I1A_RS20465 | -
Succinylglutamate desuccinylase | H2O + N2-Succinyl-L-glutamate → L-glutamate + Succinate | cytoplasm | 3.5.1.96 | I1A_RS20450 | -
Carbamate kinase | ATP + CO2 + Ammonium ⇌ ADP + Carbamoyl phosphate + 2 H+ | cytoplasm | 2.7.2.2 | I1A_RS21030 | -
L-Erythro-4-Hydroxyglutamate:2-Oxoglutarate Aminotransferase | 2-Oxoglutarate + erythro-4-hydroxy-L-glutamate(1-) → 4-hydroxy-2-oxoglutarate(2-) + L-glutamate | cytoplasm | 2.6.1.1 | I1A_RS08545 or I1A_RS07430 or I1A_RS10560 or I1A_RS12750 or I1A_RS20025 or I1A_RS08865 or I1A_RS27375 | -
2-dehydro-3-deoxy-phosphogluconate aldolase | 4-hydroxy-2-oxoglutarate(2-) ⇌ glyoxylate + Pyruvate | cytoplasm | 4.1.2.14 | I1A_RS20890 and I1A_RS20890 | -
gamma-glutamyl-gamma aminobutyric acid dehydrogenase | gamma-glutamyl-gamma-butyraldehyde + H2O + NADP+ ⇌ gamma-glutamyl-gamma aminobutyric acid + 2 H+ + NADPH | cytoplasm | 1.2.1.- | I1A_RS17050 | -
Gamma-glutamyl-gamma aminobutyric acid dehydrogenase, NAD | gamma-glutamyl-gamma-butyraldehyde + H2O + NAD+ ⇌ gamma-glutamyl-gamma aminobutyric acid + 2 H+ + NADH | cytoplasm | 1.2.1.- | I1A_RS17050 | -
methylthioadenosine nucleosidase | 5-Methylthioadenosine + H2O → 5-Methylthio-D-ribose + Adenine | cytoplasm | 3.2.2.16 | - | -
5-Methylthioribose-1-Phosphate Isomerase | 5-Methylthio-5-deoxy-D-ribose 1-phosphate ⇌ 5-Methylthio-5-deoxy-D-ribulose 1-phosphate | cytoplasm | 5.3.1.23 | I1A_RS19455 | -
5-Methylthio-5-Deoxy-D-Ribulose 1-Phosphate Dehydratase | 5-Methylthio-5-deoxy-D-ribulose 1-phosphate → 2,3-diketo-5-methylthio-1-phosphopentane + H2O | cytoplasm | 4.2.1.109 | I1A_RS08615 | -
Proline dehydrogenase (trans-4-Hydroxy-L-proline) | trans-4-hydroxy-L-proline + FAD ⇌ L-1-Pyrroline-3-hydroxy-5-carboxylate + FADH2 + H+ | cytoplasm | 1.5.99.8 | I1A_RS02185 | -

Genes: I1A_RS12005, I1A_RS12010, 743713.3.4195_19_1.peg, I1A_RS06345, I1A_RS06575, 743713.3.4897_7.peg, I1A_RS24795, I1A_RS11230, I1A_RS01375, I1A_RS12645, I1A_RS06935, I1A_RS06940, I1A_RS22070, I1A_RS25025, I1A_RS21870, I1A_RS21020, I1A_RS03090, I1A_RS20470, I1A_RS17370, I1A_RS21030, I1A_RS20890, I1A_RS08545, I1A_RS07430, I1A_RS10560, I1A_RS12750, I1A_RS20025, I1A_RS08865, I1A_RS27375, 743713.3.3339.peg, 743713.3.4765.peg, I1A_RS17050, 743713.3.4644.peg, I1A_RS08615, I1A_RS19455, 743713.3.3592.peg, 743713.3.960.peg, 743713.3.5207_17.peg, I1A_RS25790, I1A_RS02185, I1A_RS20460, I1A_RS20450, I1A_RS20465, I1A_RS20480, I1A_RS02850, I1A_RS02865, I1A_RS02845, I1A_RS02775, I1A_RS02765, I1A_RS02770, I1A_RS02870